A KEGG organism pathway
Organism: Glutamicibacter sp. M10 (Prokaryotes > Bacteria > Actinomycetota > Glutamicibacter)
Projected from a reference pathway through KEGG orthologs, so not all of it need apply to this organism.
Only part of this genome's gene assignments is listed here.

## Reactions
* Palmitoyl-CoA => trans-Hexadec-2-enoyl-CoA. Palmitoyl-CoA + FAD <=> trans-Hexadec-2-enoyl-CoA + FADH2 (R01279, EC 1.3.3.6). Catalysed by acyl-CoA oxidase: N6V40_12025.
* Tetradecanoyl-CoA => trans-Tetradec-2-enoyl-CoA. Tetradecanoyl-CoA + FAD <=> trans-Tetradec-2-enoyl-CoA + FADH2 (R03990, EC 1.3.3.6). Catalysed by acyl-CoA oxidase: N6V40_12025.
* Lauroyl-CoA => 2-trans-Dodecenoyl-CoA. Lauroyl-CoA + FAD <=> 2-trans-Dodecenoyl-CoA + FADH2 (R03857, EC 1.3.3.6). Catalysed by acyl-CoA oxidase: N6V40_12025.
* Decanoyl-CoA => trans-Dec-2-enoyl-CoA. Decanoyl-CoA + FAD <=> trans-Dec-2-enoyl-CoA + FADH2 (R04754, EC 1.3.3.6). Catalysed by acyl-CoA oxidase: N6V40_12025.
* Octanoyl-CoA => trans-Oct-2-enoyl-CoA. Octanoyl-CoA + FAD <=> trans-Oct-2-enoyl-CoA + FADH2 (R03777, EC 1.3.3.6). Catalysed by acyl-CoA oxidase: N6V40_12025.
* Hexanoyl-CoA => trans-Hex-2-enoyl-CoA. Hexanoyl-CoA + FAD <=> trans-Hex-2-enoyl-CoA + FADH2 (R04751, EC 1.3.3.6). Catalysed by acyl-CoA oxidase: N6V40_12025.
* 3-Oxohexanoyl-CoA <=> Butanoyl-CoA + Acetyl-CoA. Acetyl-CoA + Butanoyl-CoA <=> CoA + 3-Oxohexanoyl-CoA (R01177, EC 2.3.1.9). Catalysed by acetyl-CoA C-acetyltransferase: N6V40_05265.
* Butanoyl-CoA => Crotonoyl-CoA. Butanoyl-CoA + FAD <=> FADH2 + Crotonoyl-CoA (R01175, EC 1.3.3.6). Catalysed by acyl-CoA oxidase: N6V40_12025.
* Acetoacetyl-CoA <=> Acetyl-CoA. 2 Acetyl-CoA <=> CoA + Acetoacetyl-CoA (R00238, EC 2.3.1.9). Catalysed by acetyl-CoA C-acetyltransferase: N6V40_05265.
* Hexadecanoic acid <=> Palmitoyl-CoA. ATP + Hexadecanoic acid + CoA <=> AMP + Palmitoyl-CoA + Diphosphate (R01280, EC 6.2.1.3). Catalysed by long-chain-fatty-acid---CoA ligase: N6V40_05315.
* Oxidized rubredoxin => Reduced rubredoxin. 2 Reduced rubredoxin + NAD+ + H+ <=> 2 Oxidized rubredoxin + NADH (R02000, EC 1.18.1.3). Catalysed by 3-phenylpropionate/trans-cinnamate dioxygenase ferredoxin reductase component: N6V40_05775.

The pathway described above: Fatty acid degradation - Glutamicibacter sp. M10
KEGG pathway glm00071
Class: Metabolism > Lipid metabolism

## Modules complete in this genome
* beta-Oxidation, acyl-CoA synthesis (M00086)
